Chlorocyclohexane and chlorobenzene degradation in Leptospirillum ferrooxidans (strain C2-3)
Subsystem of Path2Models BMID000000140604, a genome-scale metabolic model of Leptospirillum ferrooxidans (strain C2-3). It holds 6 reactions and 1 gene.
The model assigns no subsystems; reactions are grouped by the KEGG pathway of their KEGG reaction, so a group may be only a fragment of its pathway. Arrows are two-way because the pipeline did not curate directions.

1. 4-carboxymethylenebut-2-en-4-olide lactonohydrolase, EC 3.1.1.45
   H2O + trans-dienelactone <-> H(+) + maleylacetate  (intracellular)
   Genes: LFE_1237

2. 4-Carboxymethylenebut-2-en-4-olide lactonohydrolase, EC 3.1.1.45
   H2O + 4-carboxylatomethylenebut-2-en-4-olide <-> H(+) + maleylacetate  (intracellular)
   Genes: LFE_1237

3. 4-carboxymethylenebut-2-en-4-olide lactonohydrolase, EC 3.1.1.45
   H2O + 2,5-dichloro-trans-dienelactone <-> H(+) + 2,5-dichloro-4-oxohex-2-enedioate(2-)  (intracellular)
   Genes: LFE_1237

4. R05511, EC 3.1.1.45
   H2O + cis-2-chloro-4-carboxylatomethylenebut-2-en-1,4-olide <-> H(+) + 2-chloromaleylacetate  (intracellular)
   Genes: LFE_1237

5. Protoanemonin lactonohydrolase, EC 3.1.1.45
   H2O + protoanemonin <-> H(+) + cis-Acetylacrylate  (intracellular)
   Genes: LFE_1237

6. 2,3,5-trichlorodienelactone lactonohydrolase, EC 3.1.1.45
   H2O + 2,3,5-Trichlorodienelactone <-> H(+) + 2,3,5-trichloromaleylacetic acid  (intracellular)
   Genes: LFE_1237